THIAZOLE-SYN-GS1 in an organism or community that the file does not name
Subsystem of filtered-Reactions.tbl (DriesClose/Validation-PaRMMoSaHN), a genome-scale metabolic model of an organism or community that the file does not name. It holds 3 reactions and 3 genes.

1. 1-Deoxy-D-xylulose-5-phosphate pyruvate-lyase (carboxylating) (rxn03909_c0), EC 2.2.1.7, 4.1.3.37
   Pyruvate + H+ + Glyceraldehyde3-phosphate → CO2 + 1-deoxy-D-xylulose5-phosphate  (cytosol)
   Genes: NOEMGP_07470
   KEGG R05636; MetaNetX MNXR97831

2. RXN-9787 (rxn25837_c0), EC 2.8.1.7
   L-Cysteine + a [ThiI sulfur-carrier protein]-L-cysteine → L-Alanine + a ThiI persulfide  (cytosol)
   Genes: NOEMGP_18350 or NOEMGP_21755

3. RXN-9788 (rxn25838_c0), EC 2.8.1.7
   2 Reducedferredoxin + a ThiI persulfide + Adenylated-ThiS-Proteins → AMP + 2 Oxidizedferredoxin + a [ThiI sulfur-carrier protein]-L-cysteine + C-terminal Gly-NH-CH(2)-C(O)SH residue  (cytosol)
   Genes: NOEMGP_18350 or NOEMGP_21755